A KEGG organism pathway
Organism: Rhodococcus sp. DMU1 (Prokaryotes > Bacteria > Actinomycetota > Rhodococcus)
Projected from a reference pathway through KEGG orthologs, so not all of it need apply to this organism.
Only part of this genome's gene assignments is listed here. (part 1 of 2)

Reaction sequence 1:
1) Benzoate <=> (1R,6S)-1,6-Dihydroxycyclohexa-2,4-diene-1-carboxylate. Benzoate + NADH + H+ + Oxygen <=> (1R,6S)-1,6-Dihydroxycyclohexa-2,4-diene-1-carboxylate + NAD+ (R05621, EC 1.14.12.10). Catalysed by benzoate/toluate 1,2-dioxygenase subunit alpha: benA (HFP48_25215); benzoate/toluate 1,2-dioxygenase subunit beta: benB (HFP48_25220).
2) (1R,6S)-1,6-Dihydroxycyclohexa-2,4-diene-1-carboxylate <=> Catechol. (1R,6S)-1,6-Dihydroxycyclohexa-2,4-diene-1-carboxylate + NAD+ <=> Catechol + NADH + CO2 + H+ (R00813, EC 1.3.1.25). Catalysed by dihydroxycyclohexadiene carboxylate dehydrogenase: HFP48_25230.
3) New starting compound: Toluate <=> cis-1,2-Dihydroxy-4-methylcyclohexa-3,5-diene-1-carboxylate. Toluate + Oxygen + NADH + H+ <=> cis-1,2-Dihydroxy-4-methylcyclohexa-3,5-diene-1-carboxylate + NAD+ (R05290, EC 1.14.12.-). Catalysed by benzoate/toluate 1,2-dioxygenase subunit alpha: benA; benzoate/toluate 1,2-dioxygenase subunit beta: benB.
4) cis-1,2-Dihydroxy-4-methylcyclohexa-3,5-diene-1-carboxylate <=> 4-Methylcatechol. cis-1,2-Dihydroxy-4-methylcyclohexa-3,5-diene-1-carboxylate + NAD+ <=> 4-Methylcatechol + CO2 + NADH + H+ (R05292, EC 1.3.1.67). Catalysed by dihydroxycyclohexadiene carboxylate dehydrogenase: HFP48_25230.
5) New starting compound: o-Toluate <=> 1,2-Dihydroxy-6-methylcyclohexa-3,5-dienecarboxylate. o-Toluate + Oxygen + NADH + H+ <=> 1,2-Dihydroxy-6-methylcyclohexa-3,5-dienecarboxylate + NAD+ (R05428, EC 1.14.12.-). Catalysed by benzoate/toluate 1,2-dioxygenase subunit alpha: benA; benzoate/toluate 1,2-dioxygenase subunit beta: benB.
6) 1,2-Dihydroxy-6-methylcyclohexa-3,5-dienecarboxylate <=> 2,3-Dihydroxytoluene. 1,2-Dihydroxy-6-methylcyclohexa-3,5-dienecarboxylate + NAD+ <=> 2,3-Dihydroxytoluene + NADH + CO2 + H+ (R05314, EC 1.3.1.68). Catalysed by dihydroxycyclohexadiene carboxylate dehydrogenase: HFP48_25230.
7) New starting compound: m-Methylbenzoate <=> 1,6-Dihydroxy-5-methylcyclohexa-2,4-dienecarboxylate. m-Methylbenzoate + NADH + Oxygen + H+ <=> 1,6-Dihydroxy-5-methylcyclohexa-2,4-dienecarboxylate + NAD+ (R05665, EC 1.14.12.-). Catalysed by benzoate/toluate 1,2-dioxygenase subunit alpha: benA; benzoate/toluate 1,2-dioxygenase subunit beta: benB.
8) 1,6-Dihydroxy-5-methylcyclohexa-2,4-dienecarboxylate <=> 2,3-Dihydroxytoluene. 1,6-Dihydroxy-5-methylcyclohexa-2,4-dienecarboxylate + NAD+ <=> 2,3-Dihydroxytoluene + CO2 + NADH + H+ (R05309, EC 1.3.1.-). Catalysed by dihydroxycyclohexadiene carboxylate dehydrogenase: HFP48_25230.

Reaction sequence 2 (genes listed for only part of it):
1) L-Aspartate <=> 4-Phospho-L-aspartate. Reaction R00480.
2) 4-Phospho-L-aspartate <=> L-Aspartate 4-semialdehyde. Reaction R02291.
3) L-Aspartate 4-semialdehyde <=> L-2,4-Diaminobutanoate. L-Glutamate + L-Aspartate 4-semialdehyde <=> 2-Oxoglutarate + L-2,4-Diaminobutanoate (R06977, EC 2.6.1.76). Catalysed by diaminobutyrate-2-oxoglutarate transaminase: ectB (HFP48_11695).
4) L-2,4-Diaminobutanoate <=> N(gamma)-Acetyldiaminobutyrate. L-2,4-Diaminobutanoate + Acetyl-CoA <=> N(gamma)-Acetyldiaminobutyrate + CoA (R06978, EC 2.3.1.178). Catalysed by L-2,4-diaminobutyric acid acetyltransferase: ectA (HFP48_11700).
5) N(gamma)-Acetyldiaminobutyrate <=> Ectoine. N(gamma)-Acetyldiaminobutyrate <=> H2O + Ectoine (R06979, EC 4.2.1.108). Catalysed by L-ectoine synthase: HFP48_11690.

Reaction sequence 3 (genes listed for only part of it):
1) beta-D-Glucose 6-phosphate <=> D-Glucono-1,5-lactone 6-phosphate. Reaction R02736.
2) D-Glucono-1,5-lactone 6-phosphate <=> 6-Phospho-D-gluconate. D-Glucono-1,5-lactone 6-phosphate + H2O <=> 6-Phospho-D-gluconate (R02035, EC 3.1.1.31). Catalysed by 6-phosphogluconolactonase: pgl (HFP48_13705).
3) 6-Phospho-D-gluconate <=> 2-Dehydro-3-deoxy-6-phospho-D-gluconate. Reaction R02036.
4) 2-Dehydro-3-deoxy-6-phospho-D-gluconate <=> D-Glyceraldehyde 3-phosphate + Pyruvate (R05605, EC 4.1.2.14). Catalysed by 2-dehydro-3-deoxyphosphogluconate aldolase / (4S)-4-hydroxy-2-oxoglutarate aldolase: eda (HFP48_26645).

Reaction sequence 4 (genes listed for only part of it):
1) Sulfate <=> Adenylyl sulfate. ATP + Sulfate <=> Diphosphate + Adenylyl sulfate (R00529, EC 2.7.7.4). Catalysed by bifunctional enzyme CysN/CysC: cysC (HFP48_10700).
2) Adenylyl sulfate <=> 3'-Phosphoadenylyl sulfate. ATP + Adenylyl sulfate <=> ADP + 3'-Phosphoadenylyl sulfate (R00509, EC 2.7.1.25). Catalysed by bifunctional enzyme CysN/CysC: cysC.
3) 3'-Phosphoadenylyl sulfate <=> Sulfite. Reaction R02021.
4) Sulfite <=> Hydrogen sulfide. Reaction R00858 or R00859.

Reaction sequence 5 (genes listed for only part of it):
1) Nitrate <=> Nitrite. Nitrite + Acceptor + H2O <=> Nitrate + Reduced acceptor (R00798, EC 1.7.99.-). Catalysed by nitrate reductase / nitrite oxidoreductase, beta subunit: narH (HFP48_12305); nitrate reductase gamma subunit: narI (HFP48_12315). Alternatively: Nitrate + Hydroquinone <=> Nitrite + Quinone + H2O (R09497, EC 1.7.5.1). Catalysed by nitrate reductase / nitrite oxidoreductase, beta subunit: narH; nitrate reductase gamma subunit: narI.
2) Nitrite <=> Ammonia. Reaction R00787 or R05712.

Reaction sequence 6 (genes listed for only part of it):
1) beta-D-Glucose 6-phosphate <=> D-Glucono-1,5-lactone 6-phosphate. Reaction R02736 or R10907.
2) D-Glucono-1,5-lactone 6-phosphate <=> 6-Phospho-D-gluconate. Reaction R02035 (pgl), as in step 2 of reaction sequence 3.
3) 6-Phospho-D-gluconate <=> D-Ribulose 5-phosphate. 6-Phospho-D-gluconate + NADP+ <=> D-Ribulose 5-phosphate + CO2 + NADPH + H+ (R01528, EC 1.1.1.44). Catalysed by 6-phosphogluconate dehydrogenase: gndA (HFP48_14530). Alternatively: 6-Phospho-D-gluconate + NAD+ <=> D-Ribulose 5-phosphate + CO2 + NADH + H+ (R10221, EC 1.1.1.343). Catalysed by 6-phosphogluconate dehydrogenase: gndA.

Reaction sequence 7 (genes listed for only part of it):
1) Catechol <=> cis,cis-Muconate. Catechol + Oxygen <=> cis,cis-Muconate (R00817, EC 1.13.11.1). Catalysed by catechol 1,2-dioxygenase: catA (HFP48_20745), catA (HFP48_25170).
2) cis,cis-Muconate <=> (S)-5-Oxo-2,5-dihydrofuran-2-acetate. Reaction R06989.
3) (S)-5-Oxo-2,5-dihydrofuran-2-acetate <=> 2-Oxo-2,3-dihydrofuran-5-acetate (R06990, EC 5.3.3.4). Catalysed by muconolactone D-isomerase: catC (HFP48_25160).
4) 2-Oxo-2,3-dihydrofuran-5-acetate <=> 3-Oxoadipate. 2-Oxo-2,3-dihydrofuran-5-acetate + H2O <=> 3-Oxoadipate (R02991, EC 3.1.1.24). Catalysed by 3-oxoadipate enol-lactonase / 4-carboxymuconolactone decarboxylase: pcaD (HFP48_25020).

Further reactions:
* (R)-Methylmalonyl-CoA <=> Succinyl-CoA (R00833, EC 5.4.99.2). Catalysed by methylmalonyl-CoA mutase: mutA (HFP48_13915), scpA (HFP48_13920); methylmalonyl-CoA mutase, C-terminal domain: HFP48_26385.
* Succinate <=> Fumarate. Quinone + Succinate <=> Hydroquinone + Fumarate (R02164, EC 1.3.5.1). Catalysed by succinate dehydrogenase flavoprotein subunit: HFP48_15570.
* Fumarate <=> (S)-Malate. (S)-Malate <=> Fumarate + H2O (R01082, EC 4.2.1.2). Catalysed by fumarate hydratase, class I: HFP48_08890.
* Acetoacetyl-CoA <=> Acetyl-CoA. 2 Acetyl-CoA <=> CoA + Acetoacetyl-CoA (R00238, EC 2.3.1.16, 2.3.1.9). Catalysed by acetyl-CoA C-acetyltransferase: HFP48_02525, HFP48_26425, HFP48_29700; acetyl-CoA acyltransferase: HFP48_27375.
* gamma-Oxalocrotonate <=> 2-Hydroxy-2,4-pentadienoate. gamma-Oxalocrotonate <=> 2-Hydroxy-2,4-pentadienoate + CO2 (R02602, EC 4.1.1.77). Catalysed by 2-oxo-3-hexenedioate decarboxylase: HFP48_08795.
* 4-Hydroxy-2-oxopentanoate <=> Pyruvate + Acetaldehyde. Acetaldehyde + Pyruvate <=> 4-Hydroxy-2-oxopentanoate (R00750, EC 4.1.3.39). Catalysed by 4-hydroxy 2-oxovalerate aldolase: dmpG (HFP48_03975), dmpG (HFP48_08855), dmpG (HFP48_10035), dmpG (HFP48_22710).
* Acetaldehyde <=> Acetyl-CoA. Acetaldehyde + CoA + NAD+ <=> Acetyl-CoA + NADH + H+ (R00228, EC 1.2.1.10). Catalysed by acetaldehyde dehydrogenase / alcohol dehydrogenase: adhE (HFP48_14675).
* 2-Oxo-5-methyl-cis-muconate <=> 2-Hydroxy-cis-hex-2,4-dienoate. 2-Oxo-5-methyl-cis-muconate <=> 2-Hydroxy-cis-hex-2,4-dienoate + CO2 (R05374, EC 4.1.1.77). Catalysed by 2-oxo-3-hexenedioate decarboxylase: HFP48_08795.
* Acetyl-CoA <=> Pyruvate. 2 Reduced ferredoxin + Acetyl-CoA + CO2 + 2 H+ <=> 2 Oxidized ferredoxin + Pyruvate + CoA (R01196, EC 1.2.7.1). Catalysed by pyruvate-ferredoxin/flavodoxin oxidoreductase: nifJ (HFP48_24330).
* Acetyl-CoA <=> Pyruvate. Pyruvate + CoA + Oxidized flavodoxin <=> Acetyl-CoA + CO2 + Reduced flavodoxin (R10866, EC 1.2.8.1). Catalysed by pyruvate-ferredoxin/flavodoxin oxidoreductase: nifJ.
* Phosphoenolpyruvate <=> Oxaloacetate. Orthophosphate + Oxaloacetate <=> H2O + Phosphoenolpyruvate + CO2 (R00345, EC 4.1.1.31). Catalysed by phosphoenolpyruvate carboxylase: ppc (HFP48_13675).
* Succinate <=> Succinyl-CoA. ATP + Succinate + CoA <=> ADP + Orthophosphate + Succinyl-CoA (R00405, EC 6.2.1.5). Catalysed by succinyl-CoA synthetase alpha subunit: sucD (HFP48_07515); succinyl-CoA synthetase beta subunit: sucC (HFP48_07510).
* 2-Oxoglutarate <=> Isocitrate. Isocitrate + NADP+ <=> 2-Oxoglutarate + CO2 + NADPH + H+ (R00267, EC 1.1.1.42). Catalysed by isocitrate dehydrogenase: HFP48_18245, HFP48_31135.
* Oxaloacetate + Acetyl-CoA <=> Citrate. Citrate + CoA <=> Acetyl-CoA + H2O + Oxaloacetate (R00351, EC 2.3.3.1). Catalysed by citrate synthase: HFP48_30345.
* Isocitrate <=> Oxalosuccinate. Isocitrate + NADP+ <=> Oxalosuccinate + NADPH + H+ (R01899, EC 1.1.1.42). Catalysed by isocitrate dehydrogenase: HFP48_18245, HFP48_31135.
* Oxalosuccinate <=> 2-Oxoglutarate. Oxalosuccinate <=> 2-Oxoglutarate + CO2 (R00268, EC 1.1.1.42). Catalysed by isocitrate dehydrogenase: HFP48_18245, HFP48_31135.
* 2-Oxoglutarate <=> L-Glutamate. L-Glutamate + NADP+ + H2O <=> 2-Oxoglutarate + Ammonia + NADPH + H+ (R00248, EC 1.4.1.13, 1.4.1.4). Catalysed by glutamate dehydrogenase (NADP+): gdhA (HFP48_11205); glutamate synthase (NADPH) large chain: gltB (HFP48_00270), gltB (HFP48_15350).
* 3-Phospho-D-glyceroyl phosphate <=> D-Glyceraldehyde 3-phosphate. D-Glyceraldehyde 3-phosphate + Orthophosphate + NAD+ <=> 3-Phospho-D-glyceroyl phosphate + NADH + H+ (R01061, EC 1.2.1.12). Catalysed by glyceraldehyde 3-phosphate dehydrogenase (phosphorylating): gap (HFP48_13655).
* D-Glyceraldehyde 3-phosphate + Glycerone phosphate <=> D-Fructose 1,6-bisphosphate. D-Fructose 1,6-bisphosphate <=> Glycerone phosphate + D-Glyceraldehyde 3-phosphate (R01068, EC 4.1.2.13). Catalysed by fructose-bisphosphate aldolase, class II: fbaA (HFP48_21080).
* D-Fructose 1,6-bisphosphate <=> D-Fructose 6-phosphate. D-Fructose 1,6-bisphosphate + H2O <=> D-Fructose 6-phosphate + Orthophosphate (R00762, EC 3.1.3.11). Catalysed by fructose-1,6-bisphosphatase II: glpX (HFP48_08510).
* D-Erythrose 4-phosphate + Glycerone phosphate <=> Sedoheptulose 1,7-bisphosphate. Sedoheptulose 1,7-bisphosphate <=> Glycerone phosphate + D-Erythrose 4-phosphate (R01829, EC 4.1.2.13). Catalysed by fructose-bisphosphate aldolase, class II: fbaA.
* D-Erythrose 4-phosphate + D-Fructose 6-phosphate <=> Sedoheptulose 7-phosphate + D-Glyceraldehyde 3-phosphate. Sedoheptulose 7-phosphate + D-Glyceraldehyde 3-phosphate <=> D-Erythrose 4-phosphate + D-Fructose 6-phosphate (R08575, EC 2.2.1.2). Catalysed by transaldolase: tal (HFP48_13720).
* 5-Aminopentanoate <=> 5-Oxopentanoate. 5-Aminopentanoate + 2-Oxoglutarate <=> 5-Oxopentanoate + L-Glutamate (R02274, EC 2.6.1.48). Catalysed by 4-aminobutyrate aminotransferase / (S)-3-amino-2-methylpropionate transaminase / 5-aminovalerate transaminase: gabT (HFP48_22430), gabT (HFP48_27625).
* 5-Oxopentanoate <=> Glutarate. 5-Oxopentanoate + NAD+ + H2O <=> Glutarate + NADH + H+ (R02401, EC 1.2.1.20). Catalysed by succinate-semialdehyde dehydrogenase / glutarate-semialdehyde dehydrogenase: HFP48_07485.
* Glycine <=> L-Serine. 5,10-Methylenetetrahydrofolate + Glycine + H2O <=> Tetrahydrofolate + L-Serine (R00945, EC 2.1.2.1). Catalysed by glycine hydroxymethyltransferase: HFP48_08440.
* 2-Phospho-D-glycerate <=> Phosphoenolpyruvate. 2-Phospho-D-glycerate <=> Phosphoenolpyruvate + H2O (R00658, EC 4.2.1.11). Catalysed by enolase 1/2/3: eno (HFP48_08260).
* D-Fructose 6-phosphate <=> alpha-D-Glucose 6-phosphate. alpha-D-Glucose 6-phosphate <=> D-Fructose 6-phosphate (R13199, EC 5.3.1.9). Catalysed by glucose-6-phosphate isomerase: pgi (HFP48_07480), pgi (HFP48_25355).
* alpha-D-Glucose 6-phosphate <=> beta-D-Glucose 6-phosphate (R02739, EC 5.3.1.9). Catalysed by glucose-6-phosphate isomerase: pgi.
* trans-Cinnamate <=> cis-3-(3-Carboxyethenyl)-3,5-cyclohexadiene-1,2-diol. trans-Cinnamate + Oxygen + NADH + H+ <=> cis-3-(3-Carboxyethenyl)-3,5-cyclohexadiene-1,2-diol + NAD+ (R06783, EC 1.14.12.19). Catalysed by 3-phenylpropionate/trans-cinnamate dioxygenase ferredoxin reductase component: HFP48_23110.
* p-Tolualdehyde <=> Toluate. p-Tolualdehyde + NADP+ + H2O <=> Toluate + NADPH + H+ (R05289, EC 1.2.1.28). Catalysed by benzaldehyde dehydrogenase (NAD): HFP48_09585.
* 2-Methylbenzaldehyde <=> o-Toluate. 2-Methylbenzaldehyde + NADP+ + H2O <=> o-Toluate + NADPH + H+ (R05663, EC 1.2.1.28). Catalysed by benzaldehyde dehydrogenase (NAD): HFP48_09585.
* 3-Methylbenzaldehyde <=> m-Methylbenzoate. 3-Methylbenzaldehyde + NADP+ + H2O <=> m-Methylbenzoate + NADPH + H+ (R05664, EC 1.2.1.28). Catalysed by benzaldehyde dehydrogenase (NAD): HFP48_09585.
* 3-Oxoadipyl-CoA <=> Succinyl-CoA. Succinyl-CoA + Acetyl-CoA <=> CoA + 3-Oxoadipyl-CoA (R00829, EC 2.3.1.16). Catalysed by acetyl-CoA acyltransferase: HFP48_27375.
* Acetyl phosphate <=> Acetyl-CoA. Acetyl-CoA + Orthophosphate <=> CoA + Acetyl phosphate (R00230, EC 2.3.1.8). Catalysed by phosphate acetyltransferase: pta (HFP48_20740).
* 5,10-Methylenetetrahydrofolate <=> 5-Methyltetrahydrofolate. 5-Methyltetrahydrofolate + NAD+ <=> 5,10-Methylenetetrahydrofolate + NADH + H+ (R07168, EC 1.5.1.54). Catalysed by methylenetetrahydrofolate reductase (NADH): metF (HFP48_15980).
* 2-Hydroxycyclohexane-1-carbonyl-CoA <=> 2-Oxocyclohexane-1-carbonyl-CoA. 2-Hydroxycyclohexane-1-carbonyl-CoA + NAD+ <=> 2-Oxocyclohexane-1-carbonyl-CoA + NADH + H+ (R05582, EC 1.1.1.-). Catalysed by 2-hydroxycyclohexanecarboxyl-CoA dehydrogenase: fabG (HFP48_26035).
* Benzaldehyde <=> Benzoate. Benzaldehyde + NAD+ + H2O <=> Benzoate + NADH + H+ (R01419, EC 1.2.1.28). Catalysed by benzaldehyde dehydrogenase (NAD): HFP48_09585.
* Fumarate + Acetoacetate <=> 4-Fumarylacetoacetate. Acetoacetate + Fumarate <=> 4-Fumarylacetoacetate + H2O (R01364, EC 3.7.1.2). Catalysed by fumarylacetoacetase: fahA (HFP48_24425).
* Pyruvate <=> Acetyl-CoA. Pyruvate + CoA + NAD+ <=> Acetyl-CoA + CO2 + NADH + H+ (R00209, EC 1.2.1.104). Catalysed by pyruvate dehydrogenase E1 component subunit alpha: pdhA (HFP48_15280); dihydrolipoyl dehydrogenase: lpdA (HFP48_20425), lpdA (HFP48_22840).
* Succinate semialdehyde <=> Succinate. Succinate semialdehyde + NAD+ + H2O <=> Succinate + NADH + H+ (R00713, EC 1.2.1.16). Catalysed by succinate-semialdehyde dehydrogenase / glutarate-semialdehyde dehydrogenase: HFP48_07485.
* Succinate semialdehyde <=> Succinate. Succinate semialdehyde + NADP+ + H2O <=> Succinate + NADPH + H+ (R00714, EC 1.2.1.16, 1.2.1.79). Catalysed by succinate-semialdehyde dehydrogenase / glutarate-semialdehyde dehydrogenase: HFP48_07485.
* 4-Methylcatechol <=> 3-Methyl-cis,cis-hexadienedioate. 4-Methylcatechol + Oxygen <=> 3-Methyl-cis,cis-hexadienedioate (R05299, EC 1.13.11.1). Catalysed by catechol 1,2-dioxygenase: catA.
* L-Glutamate <=> L-Glutamine. 2 L-Glutamate + NADP+ <=> L-Glutamine + 2-Oxoglutarate + NADPH + H+ (R00114, EC 1.4.1.13). Catalysed by glutamate synthase (NADPH) large chain: gltB.
* 2-Oxoglutarate <=> Succinyl-CoA. 2-Oxoglutarate + CoA + NAD+ <=> Succinyl-CoA + CO2 + NADH + H+ (R08549, EC 1.2.1.105). Catalysed by dihydrolipoyl dehydrogenase: lpdA.
* 4-Aminobutanoate <=> Succinate semialdehyde. 4-Aminobutanoate + 2-Oxoglutarate <=> Succinate semialdehyde + L-Glutamate (R01648, EC 2.6.1.19). Catalysed by 4-aminobutyrate aminotransferase / (S)-3-amino-2-methylpropionate transaminase / 5-aminovalerate transaminase: gabT.
* 5-Aminolevulinate <=> Porphobilinogen. 2 5-Aminolevulinate <=> Porphobilinogen + 2 H2O (R00036, EC 4.2.1.24). Catalysed by porphobilinogen synthase: hemB (HFP48_19835).
* Porphobilinogen <=> Hydroxymethylbilane. 4 Porphobilinogen + H2O <=> Hydroxymethylbilane + 4 Ammonia (R00084, EC 2.5.1.61). Catalysed by hydroxymethylbilane synthase: hemC (HFP48_19845).
* Uroporphyrinogen III <=> Precorrin 2. 2 S-Adenosyl-L-methionine + Uroporphyrinogen III <=> 2 S-Adenosyl-L-homocysteine + Precorrin 2 (R03194, EC 2.1.1.107). Catalysed by uroporphyrin-III C-methyltransferase / precorrin-2 dehydrogenase / sirohydrochlorin ferrochelatase: cobA (HFP48_12145).
* Precorrin 2 <=> Sirohydrochlorin. Precorrin 2 + NAD+ <=> Sirohydrochlorin + NADH + H+ (R03947, EC 1.3.1.76). Catalysed by uroporphyrin-III C-methyltransferase / precorrin-2 dehydrogenase / sirohydrochlorin ferrochelatase: cobA.
* Isocitrate <=> Glyoxylate. Isocitrate <=> Succinate + Glyoxylate (R00479, EC 4.1.3.1). Catalysed by isocitrate/methylisocitrate lyase: aceA (HFP48_20330).
* 3-Phospho-D-glycerate <=> 3-Phosphonooxypyruvate. 3-Phospho-D-glycerate + NAD+ <=> 3-Phosphonooxypyruvate + NADH + H+ (R01513, EC 1.1.1.95). Catalysed by D-3-phosphoglycerate dehydrogenase / 2-oxoglutarate reductase: HFP48_16875.
* L-Serine <=> O-Acetyl-L-serine. L-Serine + Acetyl-CoA <=> O-Acetyl-L-serine + CoA (R00586, EC 2.3.1.30). Catalysed by serine O-acetyltransferase: cysE (HFP48_23200).
* L-Serine <=> 5,10-Methylenetetrahydromethanopterin. L-Serine + 5,6,7,8-Tetrahydromethanopterin <=> 5,10-Methylenetetrahydromethanopterin + Glycine + H2O (R09099, EC 2.1.2.1). Catalysed by glycine hydroxymethyltransferase: HFP48_08440.

This pathway is Microbial metabolism in diverse environments - Rhodococcus sp. DMU1.
KEGG pathway rhdm01120
Class: Pathway map
